One subsystem of 585528.19 (emmamglass/bacterialvaginosis_interactions), a genome-scale metabolic model of Gardnerella vaginalis ATCC 14018 = JCM 11026: 7 reactions and 17 genes.
The model file names no subsystems; reactions are grouped by the subsystem or pathway that their identifiers have in BiGG, VMH, KEGG or MetaCyc, so a group may be only a fragment of its pathway.
The model names genes by KEGG entries, such as gvg:HMPREF0421_21246. These are probably homologs, not this organism's own genes.

1. Lactose galactohydrolase, EC 3.2.1.108
   beta-Lactose + H2O ⇌ beta D-Galactose + ALPHA-D-GLUCOSE  (cytosol)
   Genes: gvg:HMPREF0421_21246 or gvg:HMPREF0421_20100 or lrs:PX52LOC_03356 or gvg:HMPREF0421_21247 or alus:STSP2_02529

2. Sucrose Alpha-Glucohydrolase, EC 3.2.1.10, 3.2.1.20, 3.2.1.26
   Sucrose + H2O ⇌ D-Fructose + ALPHA-D-GLUCOSE  (cytosol)
   Genes: gvg:HMPREF0421_20204 or aft:BBF96_01660 or bfr:BF1397 or ane:AN27039_2097

3. 4-epimerase, EC 5.1.3.2
   UDP-glucose ⇌ UDP-galactose  (cytosol)
   Genes: gvg:HMPREF0421_21174 or con:TQ29_09885

4. UDPglucose:alpha-D-galactose-1-phosphate uridylyltransferase, EC 2.7.7.12
   UDP-glucose + D-Galactose 1-phosphate ⇌ UDP-galactose + Glucose-1-phosphate  (cytosol)
   Genes: gvg:HMPREF0421_21183 or gvg:HMPREF0421_21097

5. UDP-D-galactopyranose furanomutase, EC 5.4.99.9
   UDP-galactose ⇌ UDP-D-galacto-1,4-furanose  (cytosol)
   Genes: gvg:HMPREF0421_20414 or lacy:A4V08_23345

6. Protein-N(pai)-phosphohistidine:sugar N(pai)-phosphotransferase, EC 2.7.1.69
   beta-Lactose + Protein N-pros-phosphohistidine ⇌ Lactose-6-phosphate + Protein histidine  (cytosol)
   Genes: erm:EYR00_14535

7. ATP:D-galactose 1-phosphotransferase, EC 2.7.1.6
   ATP + Galactose ⇌ ADP + H+ + D-Galactose 1-phosphate  (cytosol)
   Genes: gvg:HMPREF0421_21182

Subsystem: Galactose metabolism